Bifidobacterium_pseudolongum (ChildrenGutMicrobialGEMs): Fructose and mannose metabolism
Organism: Bifidobacterium pseudolongum
3 reactions.

reaction | equation | compartment | EC | gene rule | PMID
rxn01870: D-Fructose 1-phosphate D-glyceraldehyde-3-phosphate-lyase | D-fructose-1-phosphate <=> Glycerone-phosphate + D-Glyceraldehyde | cyrosol | 4.1.2.13 | - | -
rxn00640: GDP:D-mannose-1-phosphate guanylyltransferase | D-Mannose1-phosphate + GDP <=> H+ + Phosphate + GDP-mannose | cyrosol | 2.7.7.22 | - | -
rxn00641: GTP:alpha-D-mannose-1-phosphate guanylyltransferase | PPi + GDP-mannose => D-Mannose1-phosphate + GTP | cyrosol | 2.7.7.13 | unknown gene | -